One subsystem of AGORA2 Parabacteroides sp D26, a genome-scale metabolic model of Parabacteroides sp D26, version 2.01: 16 reactions and 15 genes.
Reactions are grouped by the subsystem they have in other AGORA2 strains.

1. aconitase (half-reaction A, Citrate hydro-lyase), EC 4.2.1.3
   Citrate <-> cis-Aconitate + H2O  (cytoplasm)
   Genes: HMPREF1000_RS04560 and unknown gene

2. aconitase (half-reaction B, Isocitrate hydro-lyase), EC 4.2.1.3
   cis-Aconitate + H2O <-> Isocitrate  (cytoplasm)
   Genes: unknown gene and HMPREF1000_RS04560

3. isocitrate dehydrogenase NAD, EC 1.1.1.41
   Isocitrate + NAD+ <-> 2-Oxoglutarate + CO2 + NADH  (cytoplasm)

4. isocitrate dehydrogenase (NADP), EC 1.1.1.42
   Isocitrate + NADP+ <-> 2-Oxoglutarate + CO2 + NADPH  (cytoplasm)

5. 2-oxoglutarate synthase (rev), EC 1.2.7.3
   CO2 + Reduced ferredoxin + Succinyl-CoA <-> 2-Oxoglutarate + CoA + Oxidized ferredoxin + H+  (cytoplasm)
   Genes: HMPREF1000_RS18780 or HMPREF1000_RS06175 or HMPREF1000_RS06185 or HMPREF1000_RS06180 or HMPREF1000_RS18785 or HMPREF1000_RS21670

6. Oxaloacetate synthase, reversible, EC 2.3.3.1, 2.3.3.3, 4.1.3.7
   Citrate + CoA + H+ <-> Acetyl-CoA + H2O + Oxaloacetate  (cytoplasm)
   Genes: HMPREF1000_RS04570

7. Malate Dehydrogenase, EC 1.1.1.299, 1.1.1.37
   L-malate + NAD+ <-> H+ + NADH + Oxaloacetate  (cytoplasm)
   Genes: HMPREF1000_RS15770 or HMPREF1000_RS09570

8. phosphoenolpyruvate carboxykinase, EC 4.1.1.49
   ATP + Oxaloacetate <-> ADP + CO2 + Phosphoenolpyruvate  (cytoplasm)
   Genes: HMPREF1000_RS18790

9. succinate dehyrdogenase, EC 1.3.99.1
   FADH2 + Ubiquinone-8 <-> FAD + Ubiquinol-8  (cytoplasm)
   Genes: HMPREF1000_RS01675 and HMPREF1000_RS01670

10. fumarate reductase, EC 1.3.99.1
   Fumarate + Menaquinol 8 -> Menaquinone 8 + Succinate  (cytoplasm)
   Genes: HMPREF1000_RS01675 or (HMPREF1000_RS01670 and HMPREF1000_RS01675)

11. succinate dehydrogenase, EC 1.3.5.2
   FAD + Succinate <-> FADH2 + Fumarate  (cytoplasm)
   Genes: unknown gene and HMPREF1000_RS01670 and HMPREF1000_RS01675

12. fumarate reductase, EC 1.3.99.1
   2-Demethylmenaquinol 8 + Fumarate -> 2-Demethylmenaquinone 8 + Succinate  (cytoplasm)
   Genes: HMPREF1000_RS01675 or (HMPREF1000_RS01670 and HMPREF1000_RS01675)

13. succinate dehydrogenase (irreversible), EC 1.3.5.2
   Ubiquinone-8 + Succinate -> Fumarate + Ubiquinol-8  (cytoplasm)
   Genes: HMPREF1000_RS01675 or (HMPREF1000_RS01675 and HMPREF1000_RS01670)

14. fumarate reductase, EC 1.3.99.1
   Fumarate + Ubiquinol-8 -> Ubiquinone-8 + Succinate  (cytoplasm)

15. succinyl-CoA synthetase (ADP-forming), EC 6.2.1.5
   ATP + CoA + Succinate <-> ADP + phosphate + Succinyl-CoA  (cytoplasm)

16. Fumarase, EC 4.2.1.2
   Fumarate + H2O <-> L-malate  (cytoplasm)
   Genes: HMPREF1000_RS18985 or HMPREF1000_RS10780

Genes: HMPREF1000_RS04560, HMPREF1000_RS01675, HMPREF1000_RS01670, HMPREF1000_RS18985, HMPREF1000_RS10780, HMPREF1000_RS15770, HMPREF1000_RS09570, HMPREF1000_RS04570, HMPREF1000_RS18780, HMPREF1000_RS06175, HMPREF1000_RS06185, HMPREF1000_RS06180, HMPREF1000_RS18785, HMPREF1000_RS21670, HMPREF1000_RS18790

Subsystem: Citric acid cycle